Arginine and proline metabolism in Ligilactobacillus salivarius
Subsystem of Lactobacillus salivarius strain NCIMB8818 (Tjmoutinho/Lactobacillus), a genome-scale metabolic model of Ligilactobacillus salivarius. It holds 15 reactions and 16 genes.
The model file names no subsystems; reactions are grouped by the subsystem or pathway that their identifiers have in BiGG, VMH, KEGG or MetaCyc, so a group may be only a fragment of its pathway.

- ATP + L-Glutamate <=> ADP + L-Glutamyl 5-phosphate in the cytosol. ATP:L-glutamate 5-phosphotransferase (EC 2.7.2.11), encoded by 1624__SBML_DOT.SBML_DOT__peg_._1415.
- NADPH + H+ + L-Glutamyl 5-phosphate => NADP + Phosphate + L-Glutamate5-semialdehyde in the cytosol. L-glutamate-5-semialdehyde:NADP+ 5-oxidoreductase (phosphorylating) (EC 1.2.1.41), encoded by 1624__SBML_DOT.SBML_DOT__peg_._1416.
- L-Glutamate5-semialdehyde => H2O + H+ + 1-Pyrroline-5-carboxylate in the cytosol. L-glutamate 5-semialdehyde dehydratase (spontaneous), no gene assigned.
- NADP + L-Proline <=> NADPH + 2 H+ + 1-Pyrroline-5-carboxylate in the cytosol. L-Proline:NADP+ 5-oxidoreductase (EC 1.5.1.2), encoded by 1624__SBML_DOT.SBML_DOT__peg_._315.
- NAD + L-Proline <=> NADH + 2 H+ + 1-Pyrroline-5-carboxylate in the cytosol. L-Proline:NAD+ 5-oxidoreductase (EC 1.5.1.2), encoded by 1624__SBML_DOT.SBML_DOT__peg_._315.
- H2O + NADP + gamma-glutamyl-gamma-butyraldehyde => NADPH + 2 H+ + gamma-Glutamyl-GABA in the cytosol. gamma-glutamyl-gamma aminobutyric acid dehydrogenase (EC 1.2.1.-), encoded by 1624__SBML_DOT.SBML_DOT__peg_._1177.
- H2O + 4-Guanidinobutanamide => NH3 + 4-Guanidinobutanoate in the cytosol. 4-Guanidinobutanamide amidohydrolase (EC 3.5.1.4), encoded by 1624__SBML_DOT.SBML_DOT__peg_._965.
- L-Arginine + GABA <=> Ornithine + 4-Guanidinobutanoate in the cytosol. L-Arginine:4-aminobutanoate amidinotransferase (EC 2.1.4.1), encoded by 1624__SBML_DOT.SBML_DOT__peg_._922 or 1624__SBML_DOT.SBML_DOT__peg_._984.
- Ornithine + H+ => CO2 + Putrescine in the cytosol. L-ornithine carboxy-lyase (putrescine-forming) (EC 4.1.1.17), encoded by 1624__SBML_DOT.SBML_DOT__peg_._794 or 1624__SBML_DOT.SBML_DOT__peg_._2047.
- Ornithine <=> NH3 + L-Proline in the cytosol. L-ornithine ammonia-lyase (cyclizing; L-proline-forming) (EC 4.3.1.12), encoded by 1624__SBML_DOT.SBML_DOT__peg_._324.
- L-Proline <=> D-Proline in the cytosol. proline racemase (EC 5.1.1.4), encoded by 1624__SBML_DOT.SBML_DOT__peg_._1041.
- 5-Aminopentanoate + Lipoate <=> D-Proline + Dihydrolipoate in the cytosol. 5-Aminopentanoate:lipoate oxidoreductase (cyclizing) (EC 1.21.4.1, 1.4.1.12), encoded by (1624__SBML_DOT.SBML_DOT__peg_._1037 or 1624__SBML_DOT.SBML_DOT__peg_._1038) or (1624__SBML_DOT.SBML_DOT__peg_._1035 or 1624__SBML_DOT.SBML_DOT__peg_._1040) or (1624__SBML_DOT.SBML_DOT__peg_._1035 or 1624__SBML_DOT.SBML_DOT__peg_._1040).
- Carbamoylphosphate + N-Acetylornithine => Phosphate + H+ + N-Acetyl-L-citrulline in the cytosol. carbamoyl-phosphate:N2-acetyl-L-ornithine carbamoyltransferase (EC 2.1.3.9), encoded by 1624__SBML_DOT.SBML_DOT__peg_._983.
- H2O + NAD + 4-Aminobutanal => NADH + 2 H+ + GABA in the cytosol. 4-aminobutanal:NAD+ 1-oxidoreductase (EC 1.2.1.-, 1.2.1.19, 1.2.1.3), encoded by 1624__SBML_DOT.SBML_DOT__peg_._1177.
- H2O + NAD + gamma-glutamyl-gamma-butyraldehyde => NADH + 2 H+ + gamma-Glutamyl-GABA in the cytosol. rxn05126 (EC 1.2.1.-), encoded by 1624__SBML_DOT.SBML_DOT__peg_._1177.

Genes: 1624__SBML_DOT.SBML_DOT__peg_._1415, 1624__SBML_DOT.SBML_DOT__peg_._794, 1624__SBML_DOT.SBML_DOT__peg_._2047, 1624__SBML_DOT.SBML_DOT__peg_._1177, 1624__SBML_DOT.SBML_DOT__peg_._324, 1624__SBML_DOT.SBML_DOT__peg_._965, 1624__SBML_DOT.SBML_DOT__peg_._315, 1624__SBML_DOT.SBML_DOT__peg_._983, 1624__SBML_DOT.SBML_DOT__peg_._922, 1624__SBML_DOT.SBML_DOT__peg_._984, 1624__SBML_DOT.SBML_DOT__peg_._1037, 1624__SBML_DOT.SBML_DOT__peg_._1038, 1624__SBML_DOT.SBML_DOT__peg_._1035, 1624__SBML_DOT.SBML_DOT__peg_._1040, 1624__SBML_DOT.SBML_DOT__peg_._1416, 1624__SBML_DOT.SBML_DOT__peg_._1041